# Metabolic pathways - Halanaerobium hydrogeniformans (part 3 of 5)
KEGG pathway has01100
Organism: Halanaerobium hydrogeniformans (Prokaryotes > Bacteria > Clostridia > Halanaerobium)
Derived from the reference map by orthology, which does not show that the pathway is active here.

## Tetrahydrofolate biosynthesis, GTP => THF (module M00126, partly present)
12. Dihydrofolate <=> Tetrahydrofolate. Tetrahydrofolate + NAD+ <=> Dihydrofolate + NADH + H+ (R00936, EC 1.5.1.3). Catalysed by dihydrofolate reductase: Halsa_1237. Alternatively: Tetrahydrofolate + NADP+ <=> Dihydrofolate + NADPH + H+ (R00939, EC 1.5.1.3). Catalysed by dihydrofolate reductase: Halsa_1237.

## Lysine biosynthesis, succinyl-DAP pathway, aspartate => lysine (module M00016, partly present)
1. L-Aspartate <=> 4-Phospho-L-aspartate. Reaction R00480 (Halsa_1315), as in step 1 of module M00018.
2. 4-Phospho-L-aspartate <=> L-Aspartate 4-semialdehyde. Reaction R02291 (Halsa_1299), as in step 2 of module M00018.
3. L-Aspartate 4-semialdehyde <=> (2S,4S)-4-Hydroxy-2,3,4,5-tetrahydrodipicolinate. L-Aspartate 4-semialdehyde + Pyruvate <=> (2S,4S)-4-Hydroxy-2,3,4,5-tetrahydrodipicolinate + H2O (R10147, EC 4.3.3.7). Catalysed by 4-hydroxy-tetrahydrodipicolinate synthase: Halsa_0563, Halsa_1219.
4. (2S,4S)-4-Hydroxy-2,3,4,5-tetrahydrodipicolinate <=> 2,3,4,5-Tetrahydrodipicolinate. 2,3,4,5-Tetrahydrodipicolinate + NAD+ + H2O <=> (2S,4S)-4-Hydroxy-2,3,4,5-tetrahydrodipicolinate + NADH + H+ (R04198, EC 1.17.1.8). Catalysed by 4-hydroxy-tetrahydrodipicolinate reductase: Halsa_1220. Alternatively: 2,3,4,5-Tetrahydrodipicolinate + NADP+ + H2O <=> (2S,4S)-4-Hydroxy-2,3,4,5-tetrahydrodipicolinate + NADPH + H+ (R04199, EC 1.17.1.8). Catalysed by 4-hydroxy-tetrahydrodipicolinate reductase: Halsa_1220.
5. 2,3,4,5-Tetrahydrodipicolinate <=> N-Succinyl-2-L-amino-6-oxoheptanedioate. Reaction R04365. No gene is listed for this step.
6. N-Succinyl-2-L-amino-6-oxoheptanedioate <=> N-Succinyl-LL-2,6-diaminoheptanedioate. N-Succinyl-LL-2,6-diaminoheptanedioate + 2-Oxoglutarate <=> N-Succinyl-2-L-amino-6-oxoheptanedioate + L-Glutamate (R04475, EC 2.6.1.17). Catalysed by acetylornithine/N-succinyldiaminopimelate aminotransferase: Halsa_0763, Halsa_1222.
7. N-Succinyl-LL-2,6-diaminoheptanedioate <=> LL-2,6-Diaminoheptanedioate. N-Succinyl-LL-2,6-diaminoheptanedioate + H2O <=> Succinate + LL-2,6-Diaminoheptanedioate (R02734, EC 3.5.1.18). Catalysed by succinyl-diaminopimelate desuccinylase: Halsa_1309.
8. LL-2,6-Diaminoheptanedioate <=> meso-2,6-Diaminoheptanedioate. Reaction R02735. No gene is listed for this step.
9. meso-2,6-Diaminoheptanedioate <=> L-Lysine. meso-2,6-Diaminoheptanedioate <=> L-Lysine + CO2 (R00451, EC 4.1.1.20). Catalysed by diaminopimelate decarboxylase: Halsa_1218.

## Methionine biosynthesis, aspartate => homoserine => methionine (module M00017, partly present)
1. L-Aspartate <=> 4-Phospho-L-aspartate. Reaction R00480 (Halsa_1315), as in step 1 of module M00018.
2. 4-Phospho-L-aspartate <=> L-Aspartate 4-semialdehyde. Reaction R02291 (Halsa_1299), as in step 2 of module M00018.
3. L-Aspartate 4-semialdehyde <=> L-Homoserine. Reaction R01773 (Halsa_1190, Halsa_1316), as in step 3 of module M00018. Alternatively: Reaction R01775 (Halsa_1190, Halsa_1316), as in step 3 of module M00018.
4. L-Homoserine <=> O-Succinyl-L-homoserine. Succinyl-CoA + L-Homoserine <=> CoA + O-Succinyl-L-homoserine (R01777, EC 2.3.1.46). Catalysed by homoserine O-succinyltransferase/O-acetyltransferase: Halsa_0961.
5. O-Succinyl-L-homoserine <=> L-Cystathionine. Reaction R03260. No gene is listed for this step.
6. From the product of step 3: L-Homoserine <=> O-Phospho-L-homoserine. Reaction R01771 (Halsa_1317), as in step 4 of module M00018.
7. O-Phospho-L-homoserine <=> L-Cystathionine. Reaction R13363. No gene is listed for this step.
8. L-Cystathionine <=> L-Homocysteine. L-Cystathionine + H2O <=> L-Homocysteine + Ammonia + Pyruvate (R01286, EC 4.4.1.13). Catalysed by cysteine-S-conjugate beta-lyase: Halsa_1307.
9. L-Homocysteine <=> L-Methionine. 5-Methyltetrahydrofolate + L-Homocysteine <=> Tetrahydrofolate + L-Methionine (R00946, EC 2.1.1.13). Catalysed by 5-methyltetrahydrofolate--homocysteine methyltransferase: Halsa_1709.

## De novo pyrimidine biosynthesis, glutamine (+ PRPP) => UMP (module M00051, partly present)
1. L-Glutamine <=> Carbamoyl phosphate. 2 ATP + L-Glutamine + HCO3- + H2O <=> 2 ADP + Orthophosphate + L-Glutamate + Carbamoyl phosphate (R00575, EC 6.3.5.5). Catalysed by carbamoyl-phosphate synthase large subunit: Halsa_0200, Halsa_1766; carbamoyl-phosphate synthase small subunit: Halsa_1767.
2. Carbamoyl phosphate <=> N-Carbamoyl-L-aspartate. Carbamoyl phosphate + L-Aspartate <=> Orthophosphate + N-Carbamoyl-L-aspartate (R01397, EC 2.1.3.2). Catalysed by aspartate carbamoyltransferase catalytic subunit: Halsa_1762.
3. N-Carbamoyl-L-aspartate <=> (S)-Dihydroorotate. (S)-Dihydroorotate + H2O <=> N-Carbamoyl-L-aspartate (R01993, EC 3.5.2.3). Catalysed by dihydroorotase: Halsa_1761.
4. (S)-Dihydroorotate <=> Orotate. (S)-Dihydroorotate + NAD+ <=> Orotate + H+ + NADH (R01869, EC 1.3.1.14). Catalysed by dihydroorotate dehydrogenase electron transfer subunit: Halsa_1759; dihydroorotate dehydrogenase (NAD+) catalytic subunit: Halsa_1758.
5. Orotate + 5-Phospho-alpha-D-ribose 1-diphosphate <=> Orotidine 5'-phosphate. Orotidine 5'-phosphate + Diphosphate <=> Orotate + 5-Phospho-alpha-D-ribose 1-diphosphate (R01870, EC 2.4.2.10). Catalysed by orotate phosphoribosyltransferase: Halsa_1757.
6. Orotidine 5'-phosphate <=> UMP. Orotidine 5'-phosphate <=> UMP + CO2 (R00965, EC 4.1.1.23). Catalysed by orotidine-5'-phosphate decarboxylase: Halsa_1760.

## C5 isoprenoid biosynthesis, non-mevalonate pathway (module M00096, partly present)
1. D-Glyceraldehyde 3-phosphate + Pyruvate <=> 1-Deoxy-D-xylulose 5-phosphate. Pyruvate + D-Glyceraldehyde 3-phosphate <=> 1-Deoxy-D-xylulose 5-phosphate + CO2 (R05636, EC 2.2.1.7). Catalysed by 1-deoxy-D-xylulose-5-phosphate synthase: Halsa_1389.
2. 1-Deoxy-D-xylulose 5-phosphate <=> 2-C-Methyl-D-erythritol 4-phosphate. Reaction R05688. No gene is listed for this step.
3. 2-C-Methyl-D-erythritol 4-phosphate <=> 4-(Cytidine 5'-diphospho)-2-C-methyl-D-erythritol. 2-C-Methyl-D-erythritol 4-phosphate + CTP <=> 4-(Cytidine 5'-diphospho)-2-C-methyl-D-erythritol + Diphosphate (R05633, EC 2.7.7.60). Catalysed by 2-C-methyl-D-erythritol 4-phosphate cytidylyltransferase: Halsa_1945.
4. 4-(Cytidine 5'-diphospho)-2-C-methyl-D-erythritol <=> 2-Phospho-4-(cytidine 5'-diphospho)-2-C-methyl-D-erythritol. 4-(Cytidine 5'-diphospho)-2-C-methyl-D-erythritol + ATP <=> 2-Phospho-4-(cytidine 5'-diphospho)-2-C-methyl-D-erythritol + ADP (R05634, EC 2.7.1.148). Catalysed by 4-diphosphocytidyl-2-C-methyl-D-erythritol kinase: Halsa_2003.
5. 2-Phospho-4-(cytidine 5'-diphospho)-2-C-methyl-D-erythritol <=> 2-C-Methyl-D-erythritol 2,4-cyclodiphosphate. 2-Phospho-4-(cytidine 5'-diphospho)-2-C-methyl-D-erythritol <=> 2-C-Methyl-D-erythritol 2,4-cyclodiphosphate + CMP (R05637, EC 4.6.1.12). Catalysed by 2-C-methyl-D-erythritol 2,4-cyclodiphosphate synthase: Halsa_1944.
6. 2-C-Methyl-D-erythritol 2,4-cyclodiphosphate <=> 1-Hydroxy-2-methyl-2-butenyl 4-diphosphate. 2-C-Methyl-D-erythritol 2,4-cyclodiphosphate + 2 Reduced ferredoxin <=> 1-Hydroxy-2-methyl-2-butenyl 4-diphosphate + H2O + 2 Oxidized ferredoxin (R08689, EC 1.17.7.1). Catalysed by (E)-4-hydroxy-3-methylbut-2-enyl-diphosphate synthase: Halsa_1335. Alternatively: 1-Hydroxy-2-methyl-2-butenyl 4-diphosphate + H2O + Oxidized flavodoxin <=> 2-C-Methyl-D-erythritol 2,4-cyclodiphosphate + Reduced flavodoxin (R10859, EC 1.17.7.3). Catalysed by (E)-4-hydroxy-3-methylbut-2-enyl-diphosphate synthase: Halsa_1335.
7. 1-Hydroxy-2-methyl-2-butenyl 4-diphosphate <=> Isopentenyl diphosphate. Reaction R05884. No gene is listed for this step.
8. Isopentenyl diphosphate <=> Dimethylallyl diphosphate. Reaction R01123. No gene is listed for this step.

## Pimeloyl-ACP biosynthesis, BioC-BioH pathway, malonyl-ACP => pimeloyl-ACP (module M00572, partly present)
1. Malonyl-[acyl-carrier protein] <=> Malonyl-[acp] methyl ester. Reaction R09543. No gene is listed for this step.
2. Malonyl-[acp] methyl ester <=> 3-Ketoglutaryl-[acp] methyl ester. Malonyl-[acp] methyl ester + Malonyl-[acyl-carrier protein] <=> 3-Ketoglutaryl-[acp] methyl ester + CO2 + Acyl-carrier protein (R10115, EC 2.3.1.179). Catalysed by 3-oxoacyl-[acyl-carrier-protein] synthase II: Halsa_1107.
3. 3-Ketoglutaryl-[acp] methyl ester <=> 3-Hydroxyglutaryl-[acp] methyl ester. 3-Ketoglutaryl-[acp] methyl ester + NADPH + H+ <=> 3-Hydroxyglutaryl-[acp] methyl ester + NADP+ (R10116, EC 1.1.1.100). Catalysed by 3-oxoacyl-[acyl-carrier protein] reductase: Halsa_0313, Halsa_0569, Halsa_0678, Halsa_1550.
4. 3-Hydroxyglutaryl-[acp] methyl ester <=> Enoylglutaryl-[acp] methyl ester. 3-Hydroxyglutaryl-[acp] methyl ester <=> Enoylglutaryl-[acp] methyl ester + H2O (R10117, EC 4.2.1.59). Catalysed by 3-hydroxyacyl-[acyl-carrier-protein] dehydratase: Halsa_0421.
5. Enoylglutaryl-[acp] methyl ester <=> Glutaryl-[acp] methyl ester. Reaction R10118. No gene is listed for this step.
6. Glutaryl-[acp] methyl ester <=> 3-Ketopimeloyl-[acp] methyl ester. Glutaryl-[acp] methyl ester + Malonyl-[acyl-carrier protein] <=> 3-Ketopimeloyl-[acp] methyl ester + CO2 + Acyl-carrier protein (R10119, EC 2.3.1.179). Catalysed by 3-oxoacyl-[acyl-carrier-protein] synthase II: Halsa_1107.
7. 3-Ketopimeloyl-[acp] methyl ester <=> 3-Hydroxypimeloyl-[acp] methyl ester. 3-Ketopimeloyl-[acp] methyl ester + NADPH + H+ <=> 3-Hydroxypimeloyl-[acp] methyl ester + NADP+ (R10120, EC 1.1.1.100). Catalysed by 3-oxoacyl-[acyl-carrier protein] reductase: Halsa_0313, Halsa_0569, Halsa_0678, Halsa_1550.
8. 3-Hydroxypimeloyl-[acp] methyl ester <=> Enoylpimeloyl-[acp] methyl ester. 3-Hydroxypimeloyl-[acp] methyl ester <=> Enoylpimeloyl-[acp] methyl ester + H2O (R10121, EC 4.2.1.59). Catalysed by 3-hydroxyacyl-[acyl-carrier-protein] dehydratase: Halsa_0421.
9. Enoylpimeloyl-[acp] methyl ester <=> Pimeloyl-[acyl-carrier protein] methyl ester. Reaction R10122. No gene is listed for this step.
10. Pimeloyl-[acyl-carrier protein] methyl ester <=> Pimeloyl-[acyl-carrier protein]. Reaction R09725. No gene is listed for this step.

## Cobalamin biosynthesis, aerobic, uroporphyrinogen III => precorrin 2 => cobyrinate a,c-diamide (module M00925, partly present)
1. Uroporphyrinogen III <=> Precorrin 2. Reaction R03194. No gene is listed for this step.
2. Precorrin 2 <=> Precorrin 3A. S-Adenosyl-L-methionine + Precorrin 2 <=> S-Adenosyl-L-homocysteine + Precorrin 3A + H+ (R03948, EC 2.1.1.130). Catalysed by precorrin-2/cobalt-factor-2 C20-methyltransferase: Halsa_2199.
3. Precorrin 3A <=> Precorrin 3B. Reaction R05217. No gene is listed for this step.
4. Precorrin 3B <=> Precorrin 4. S-Adenosyl-L-methionine + Precorrin 3B <=> S-Adenosyl-L-homocysteine + Precorrin 4 (R05180, EC 2.1.1.131). Catalysed by precorrin-3B C17-methyltransferase / cobalt-factor III methyltransferase: Halsa_2197.
5. Precorrin 4 <=> Precorrin 5. S-Adenosyl-L-methionine + Precorrin 4 <=> S-Adenosyl-L-homocysteine + Precorrin 5 (R05181, EC 2.1.1.133). Catalysed by precorrin-4/cobalt-precorrin-4 C11-methyltransferase: Halsa_2198.
6. Precorrin 5 <=> Precorrin 6X. Reaction R05219. No gene is listed for this step.
7. Precorrin 6X <=> Precorrin 6Y. Precorrin 6Y + NADP+ <=> Precorrin 6X + NADPH + H+ (R05150, EC 1.3.1.54). Catalysed by precorrin-6A/cobalt-precorrin-6A reductase: Halsa_2196.
8. Precorrin 6Y <=> Precorrin 8X. Reaction R05149. No gene is listed for this step.
9. Precorrin 8X <=> Hydrogenobyrinate (R05177, EC 5.4.99.61). Catalysed by precorrin-8X/cobalt-precorrin-8 methylmutase: Halsa_2203.
10. Hydrogenobyrinate <=> Hydrogenobyrinate a,c diamide. Hydrogenobyrinate + 2 L-Glutamine + 2 ATP + 2 H2O <=> Hydrogenobyrinate a,c diamide + 2 Orthophosphate + 2 L-Glutamate + 2 ADP (R05224, EC 6.3.5.9). Catalysed by cobyrinic acid a,c-diamide synthase: Halsa_2194.
11. Hydrogenobyrinate a,c diamide <=> Cob(II)yrinate a,c diamide. Reaction R05227. No gene is listed for this step.

## Arginine biosynthesis, glutamate => acetylcitrulline => arginine (module M00845, partly present)
1. L-Glutamate <=> N-Acetyl-L-glutamate. Reaction R00259. No gene is listed for this step.
2. N-Acetyl-L-glutamate <=> N-Acetyl-L-glutamate 5-phosphate. ATP + N-Acetyl-L-glutamate <=> ADP + N-Acetyl-L-glutamate 5-phosphate (R02649, EC 2.7.2.8). Catalysed by acetylglutamate kinase: Halsa_0762.
3. N-Acetyl-L-glutamate 5-phosphate <=> N-Acetyl-L-glutamate 5-semialdehyde. N-Acetyl-L-glutamate 5-semialdehyde + Orthophosphate + NADP+ <=> N-Acetyl-L-glutamate 5-phosphate + NADPH + H+ (R03443, EC 1.2.1.38). Catalysed by N-acetyl-gamma-glutamyl-phosphate reductase: Halsa_0761.
4. N-Acetyl-L-glutamate 5-semialdehyde <=> N-Acetylornithine. N-Acetylornithine + 2-Oxoglutarate <=> N-Acetyl-L-glutamate 5-semialdehyde + L-Glutamate (R02283, EC 2.6.1.11). Catalysed by acetylornithine/N-succinyldiaminopimelate aminotransferase: Halsa_0763, Halsa_1222.
5. N-Acetylornithine + Carbamoyl phosphate <=> N-Acetyl-L-citrulline. Reaction R07245. No gene is listed for this step.
6. N-Acetyl-L-citrulline <=> L-Citrulline. Reaction R09107. No gene is listed for this step.
7. L-Citrulline + L-Aspartate <=> N-(L-Arginino)succinate. Reaction R01954 (Halsa_0733), as in step 2 of module M00844.
8. N-(L-Arginino)succinate <=> L-Arginine + Fumarate. Reaction R01086 (Halsa_0734), as in step 3 of module M00844.

## Pyrimidine degradation, uracil => beta-alanine, thymine => 3-aminoisobutanoate (module M00046, partly present)
1. Uracil <=> 5,6-Dihydrouracil. Reaction R00978 or R00977. No gene is listed for this step.
2. 5,6-Dihydrouracil <=> 3-Ureidopropionate. 5,6-Dihydrouracil + H2O <=> 3-Ureidopropionate (R02269, EC 3.5.2.2). Catalysed by dihydropyrimidinase: Halsa_2172.
3. 3-Ureidopropionate <=> beta-Alanine. 3-Ureidopropionate + H2O <=> beta-Alanine + CO2 + Ammonia (R00905, EC 3.5.1.6). Catalysed by beta-ureidopropionase / N-carbamoyl-L-amino-acid hydrolase: Halsa_0318.
4. New starting compound: Thymine <=> (R)-5,6-Dihydrothymine. Reaction R01415 or R11026. No gene is listed for this step.
5. (R)-5,6-Dihydrothymine <=> (R)-3-Ureidoisobutyrate. (R)-5,6-Dihydrothymine + H2O <=> (R)-3-Ureidoisobutyrate (R03055, EC 3.5.2.2). Catalysed by dihydropyrimidinase: Halsa_2172.
6. (R)-3-Ureidoisobutyrate <=> (R)-3-Amino-2-methylpropanoate. (R)-3-Ureidoisobutyrate + H2O <=> (R)-3-Amino-2-methylpropanoate + CO2 + Ammonia (R04666, EC 3.5.1.6). Catalysed by beta-ureidopropionase / N-carbamoyl-L-amino-acid hydrolase: Halsa_0318.

## Guanine ribonucleotide biosynthesis, IMP => GDP,GTP (module M00050, partly present)
1. IMP <=> Xanthosine 5'-phosphate. IMP + NAD+ + H2O <=> Xanthosine 5'-phosphate + NADH + H+ (R01130, EC 1.1.1.205). Catalysed by IMP dehydrogenase: Halsa_0339.
2. Xanthosine 5'-phosphate <=> GMP. ATP + Xanthosine 5'-phosphate + Ammonia <=> AMP + Diphosphate + GMP (R01230, EC 6.3.5.2). Catalysed by GMP synthase (glutamine-hydrolysing): Halsa_1849. Alternatively: ATP + Xanthosine 5'-phosphate + L-Glutamine + H2O <=> AMP + Diphosphate + GMP + L-Glutamate (R01231, EC 6.3.5.2). Catalysed by GMP synthase (glutamine-hydrolysing): Halsa_1849.
3. GMP <=> GDP. ATP + GMP <=> ADP + GDP (R00332, EC 2.7.4.8). Catalysed by guanylate kinase: Halsa_1586.
4. GDP <=> GTP. Reaction R00330. No gene is listed for this step.

## Molybdenum cofactor biosynthesis, GTP => molybdenum cofactor (module M00880, partly present)
1. GTP <=> (8S)-3',8-Cyclo-7,8-dihydroguanosine 5'-triphosphate. GTP + S-Adenosyl-L-methionine + Reduced acceptor <=> (8S)-3',8-Cyclo-7,8-dihydroguanosine 5'-triphosphate + 5'-Deoxyadenosine + L-Methionine + Acceptor (R09394, EC 4.1.99.22). Catalysed by GTP 3',8-cyclase: Halsa_1100.
2. (8S)-3',8-Cyclo-7,8-dihydroguanosine 5'-triphosphate <=> Precursor Z. (8S)-3',8-Cyclo-7,8-dihydroguanosine 5'-triphosphate + H2O <=> Precursor Z + Diphosphate (R11372, EC 4.6.1.17). Catalysed by cyclic pyranopterin monophosphate synthase: Halsa_1101.
3. Precursor Z <=> Molybdopterin. Reaction R09395. No gene is listed for this step.
4. Molybdopterin <=> Adenylated molybdopterin. ATP + Molybdopterin <=> Diphosphate + Adenylated molybdopterin (R09726, EC 2.7.7.75). Catalysed by molybdopterin adenylyltransferase: Halsa_1102.
5. Adenylated molybdopterin <=> Molybdoenzyme molybdenum cofactor. Adenylated molybdopterin + Molybdate <=> Molybdoenzyme molybdenum cofactor + AMP + H2O (R09735, EC 2.10.1.1). Catalysed by molybdopterin molybdotransferase: Halsa_1098, Halsa_1099.

## Methanofuran biosynthesis (module M00935, partly present)
1. D-Glyceraldehyde 3-phosphate <=> (5-Formylfuran-3-yl)methyl phosphate. (5-Formylfuran-3-yl)methyl phosphate + Orthophosphate + 2 H2O <=> 2 D-Glyceraldehyde 3-phosphate (R10935, EC 4.2.3.153). Catalysed by (5-formylfuran-3-yl)methyl phosphate synthase: Halsa_0951.
2. (5-Formylfuran-3-yl)methyl phosphate <=> [5-(Aminomethyl)furan-3-yl]methyl phosphate. Reaction R11038. No gene is listed for this step.
3. [5-(Aminomethyl)furan-3-yl]methyl phosphate <=> [5-(Aminomethyl)furan-3-yl]methyl diphosphate. [5-(Aminomethyl)furan-3-yl]methyl phosphate + ATP <=> [5-(Aminomethyl)furan-3-yl]methyl diphosphate + ADP (R11039, EC 2.7.4.31). Catalysed by 5-(aminomethyl)-3-furanmethanol phosphate kinase: Halsa_0953.
4. New starting compound: L-Tyrosine <=> Tyramine. Reaction R00736. No gene is listed for this step.
5. Tyramine <=> gamma-Glutamyltyramine. ATP + Tyramine + L-Glutamate <=> ADP + Orthophosphate + gamma-Glutamyltyramine (R10902, EC 6.3.4.24). Catalysed by tyramine---L-glutamate ligase: Halsa_0958.
6. [5-(Aminomethyl)furan-3-yl]methyl diphosphate + gamma-Glutamyltyramine <=> (4-{4-[2-(gamma-L-Glutamylamino)ethyl]phenoxymethyl}furan-2-yl)methanamine. [5-(Aminomethyl)furan-3-yl]methyl diphosphate + gamma-Glutamyltyramine <=> (4-{4-[2-(gamma-L-Glutamylamino)ethyl]phenoxymethyl}furan-2-yl)methanamine + Diphosphate (R11040, EC 2.5.1.131). Catalysed by (4-(4-[2-(gamma-L-glutamylamino)ethyl]phenoxymethyl)furan-2-yl)methanamine synthase: Halsa_0952.

## Phenylalanine biosynthesis, chorismate => phenylpyruvate => phenylalanine (module M00024, partly present)
1. Chorismate <=> Prephenate (R01715, EC 5.4.99.5). Catalysed by chorismate mutase: Halsa_1547.
2. Prephenate <=> Phenylpyruvate. Prephenate <=> Phenylpyruvate + H2O + CO2 (R01373, EC 4.2.1.51). Catalysed by prephenate dehydratase: Halsa_0365.
3. Phenylpyruvate <=> L-Phenylalanine. L-Phenylalanine + 2-Oxoglutarate <=> Phenylpyruvate + L-Glutamate (R00694, EC 2.6.1.1, 2.6.1.9). Catalysed by aspartate aminotransferase: Halsa_1396; histidinol-phosphate aminotransferase: Halsa_0369, Halsa_2268.

## Tyrosine biosynthesis, chorismate => HPP => tyrosine (module M00025, partly present)
1. Chorismate <=> Prephenate. Reaction R01715 (Halsa_1547), as in step 1 of module M00024.
2. Prephenate <=> 3-(4-Hydroxyphenyl)pyruvate. Prephenate + NAD+ <=> 3-(4-Hydroxyphenyl)pyruvate + CO2 + NADH + H+ (R01728, EC 1.3.1.12). Catalysed by prephenate dehydrogenase: Halsa_0367.
3. 3-(4-Hydroxyphenyl)pyruvate <=> L-Tyrosine. L-Tyrosine + 2-Oxoglutarate <=> 3-(4-Hydroxyphenyl)pyruvate + L-Glutamate (R00734, EC 2.6.1.1, 2.6.1.9). Catalysed by aspartate aminotransferase: Halsa_1396; histidinol-phosphate aminotransferase: Halsa_0369, Halsa_2268.

## C10-C20 isoprenoid biosynthesis, bacteria (module M00364, partly present)
1. Dimethylallyl diphosphate + Isopentenyl diphosphate <=> Geranyl diphosphate. Dimethylallyl diphosphate + Isopentenyl diphosphate <=> Diphosphate + Geranyl diphosphate (R01658, EC 2.5.1.1). Catalysed by geranylgeranyl diphosphate synthase, type II: Halsa_1391.
2. Geranyl diphosphate + Isopentenyl diphosphate <=> trans,trans-Farnesyl diphosphate. Geranyl diphosphate + Isopentenyl diphosphate <=> Diphosphate + trans,trans-Farnesyl diphosphate (R02003, EC 2.5.1.10). Catalysed by geranylgeranyl diphosphate synthase, type II: Halsa_1391.
3. trans,trans-Farnesyl diphosphate + Isopentenyl diphosphate <=> Geranylgeranyl diphosphate. trans,trans-Farnesyl diphosphate + Isopentenyl diphosphate <=> Diphosphate + Geranylgeranyl diphosphate (R02061, EC 2.5.1.29). Catalysed by geranylgeranyl diphosphate synthase, type II: Halsa_1391.

## Methionine degradation (module M00035, partly present)
1. L-Methionine <=> S-Adenosyl-L-methionine. Orthophosphate + Diphosphate + S-Adenosyl-L-methionine <=> ATP + L-Methionine + H2O (R00177, EC 2.5.1.6). Catalysed by S-adenosylmethionine synthetase: Halsa_1582.
2. S-Adenosyl-L-methionine <=> S-Adenosyl-L-homocysteine. S-Adenosyl-L-methionine + DNA cytosine <=> S-Adenosyl-L-homocysteine + 5-Methylcytosine in DNA (R04858, EC 2.1.1.37). Catalysed by DNA (cytosine-5)-methyltransferase 1: Halsa_0226.
3. S-Adenosyl-L-homocysteine <=> L-Homocysteine. S-Adenosyl-L-homocysteine + H2O <=> Adenosine + L-Homocysteine (R00192, EC 3.13.2.1). Catalysed by adenosylhomocysteinase: Halsa_2095.
4. L-Serine + L-Homocysteine <=> L-Cystathionine. Reaction R01290. No gene is listed for this step.

## Adenine ribonucleotide biosynthesis, IMP => ADP,ATP (module M00049, partly present)
1. IMP <=> N6-(1,2-Dicarboxyethyl)-AMP. GTP + IMP + L-Aspartate <=> GDP + Orthophosphate + N6-(1,2-Dicarboxyethyl)-AMP (R01135, EC 6.3.4.4). Catalysed by adenylosuccinate synthase: Halsa_2347.
2. N6-(1,2-Dicarboxyethyl)-AMP <=> AMP. N6-(1,2-Dicarboxyethyl)-AMP <=> Fumarate + AMP (R01083, EC 4.3.2.2). Catalysed by adenylosuccinate lyase: Halsa_2251, Halsa_2348.
3. AMP <=> ADP. ATP + AMP <=> 2 ADP (R00127, EC 2.7.4.3). Catalysed by adenylate kinase: Halsa_1901.
4. ADP <=> ATP. Reaction R00331. No gene is listed for this step.

## Pyrimidine ribonucleotide biosynthesis, UMP => UDP/UTP,CDP/CTP (module M00052, partly present)
1. UMP <=> UDP. ATP + UMP <=> ADP + UDP (R00158, EC 2.7.4.22). Catalysed by uridylate kinase: Halsa_1342.
2. UDP <=> UTP. Reaction R00156. No gene is listed for this step.
3. UTP <=> CTP. ATP + UTP + Ammonia <=> ADP + Orthophosphate + CTP (R00571, EC 6.3.4.2). Catalysed by CTP synthase: Halsa_0381. Alternatively: ATP + UTP + L-Glutamine + H2O <=> ADP + Orthophosphate + CTP + L-Glutamate (R00573, EC 6.3.4.2). Catalysed by CTP synthase: Halsa_0381.
4. CTP <=> CDP. Reaction R00570. No gene is listed for this step.

## Isoleucine biosynthesis, pyruvate => 2-oxobutanoate (module M00535, partly present)
1. Pyruvate <=> (R)-2-Methylmalate. Reaction R07399. No gene is listed for this step.
2. (R)-2-Methylmalate <=> 2-Methylmaleate. (R)-2-Methylmalate <=> 2-Methylmaleate + H2O (R03896, EC 4.2.1.35). Catalysed by 3-isopropylmalate/(R)-2-methylmalate dehydratase large subunit: Halsa_1422; 3-isopropylmalate/(R)-2-methylmalate dehydratase small subunit: Halsa_1421.
3. 2-Methylmaleate <=> D-erythro-3-Methylmalate. 2-Methylmaleate + H2O <=> D-erythro-3-Methylmalate (R03898, EC 4.2.1.35). Catalysed by 3-isopropylmalate/(R)-2-methylmalate dehydratase large subunit: Halsa_1422; 3-isopropylmalate/(R)-2-methylmalate dehydratase small subunit: Halsa_1421.
4. D-erythro-3-Methylmalate <=> 2-Oxobutanoate. 2-Oxobutanoate + CO2 + NADH + H+ <=> D-erythro-3-Methylmalate + NAD+ (R00994, EC 1.1.1.85). Catalysed by 3-isopropylmalate dehydrogenase: Halsa_1420.

## Fatty acid biosynthesis, initiation (module M00082, partly present)
1. Acetyl-CoA <=> Malonyl-CoA. Reaction R00742. No gene is listed for this step.
2. Malonyl-CoA <=> Malonyl-[acyl-carrier protein]. Malonyl-CoA + Acyl-carrier protein <=> CoA + Malonyl-[acyl-carrier protein] (R01626, EC 2.3.1.39). Catalysed by [acyl-carrier-protein] S-malonyltransferase: Halsa_1106.
3. From the substrate of step 1: Acetyl-CoA <=> Acetyl-[acyl-carrier protein]. Reaction R01624. No gene is listed for this step.
4. Acetyl-[acyl-carrier protein] + Malonyl-[acyl-carrier protein] <=> Acetoacetyl-[acp]. Reaction R04355 (Halsa_1107), as in step 1 of module M00083.
- Alternative to steps 3-4: Acetyl-CoA + Malonyl-[acyl-carrier protein] <=> Acetoacetyl-[acp]. Acetyl-CoA + Malonyl-[acyl-carrier protein] <=> Acetoacetyl-[acp] + CoA + CO2 (R10707, EC 2.3.1.180). Catalysed by 3-oxoacyl-[acyl-carrier-protein] synthase III: Halsa_1105.

## Pyrimidine deoxyribonucleotide biosynthesis, UDP => dTTP (module M00938, partly present)
1. UDP <=> dUDP. Reaction R02018. No gene is listed for this step.
2. dUDP <=> dUTP. Reaction R02331. No gene is listed for this step.
3. dUTP <=> dUMP. dUTP + H2O <=> dUMP + Diphosphate (R02100, EC 3.6.1.23). Catalysed by dUTP diphosphatase: Halsa_1319.
4. dUMP <=> dTMP. 5,10-Methylenetetrahydrofolate + dUMP + NADPH + H+ <=> Tetrahydrofolate + dTMP + NADP+ (R06613, EC 2.1.1.148). Catalysed by thymidylate synthase (FAD): Halsa_1940.
5. dTMP <=> dTDP. ATP + dTMP <=> ADP + dTDP (R02094, EC 2.7.4.9). Catalysed by dTMP kinase: Halsa_0341.
6. dTDP <=> dTTP. Reaction R02093. No gene is listed for this step.

## Guanine ribonucleotide degradation, GMP => Urate (module M00959, partly present)
1. GMP <=> Guanosine. GMP + H2O <=> Guanosine + Orthophosphate (R01227, EC 3.1.3.5). Catalysed by 5'/3'-nucleotidase: Halsa_0524, Halsa_1290; 5'-nucleotidase / UDP-sugar diphosphatase: Halsa_0932, Halsa_2301.
2. Guanosine <=> Guanine. Guanosine + Orthophosphate <=> Guanine + alpha-D-Ribose 1-phosphate (R02147, EC 2.4.2.1). Catalysed by purine-nucleoside phosphorylase: Halsa_1381; purine-nucleoside phosphorylase: Halsa_0963.
3. Guanine <=> Xanthine. Reaction R01676. No gene is listed for this step.
4. Xanthine <=> Urate. Xanthine + NAD+ + H2O <=> Urate + NADH + H+ (R02103, EC 1.17.1.4). Catalysed by xanthine dehydrogenase FAD-binding subunit: Halsa_2108.

## Glycogen degradation, glycogen => glucose-6P (module M00855, partly present)
1. Starch <=> D-Glucose 1-phosphate. Starch + Orthophosphate <=> Amylose + D-Glucose 1-phosphate (R02111, EC 2.4.1.1). Catalysed by glycogen phosphorylase: Halsa_0771; pullulanase: Halsa_0774.
2. D-Glucose 1-phosphate <=> D-Glucose 6-phosphate (R08639, EC 5.4.2.2). Catalysed by phosphoglucomutase: Halsa_0449.

## Further reactions
- Crotonoyl-CoA <=> (S)-3-Hydroxybutanoyl-CoA. (S)-3-Hydroxybutanoyl-CoA <=> Crotonoyl-CoA + H2O (R03026, EC 4.2.1.150). Catalysed by short-chain-enoyl-CoA hydratase: Halsa_0382.
- trans,trans-Farnesyl diphosphate <=> Presqualene diphosphate. 2 trans,trans-Farnesyl diphosphate <=> Diphosphate + Presqualene diphosphate (R00702, EC 2.5.1.21). Catalysed by farnesyl-diphosphate farnesyltransferase: Halsa_0837.
- Presqualene diphosphate <=> Squalene. Presqualene diphosphate + NADPH + H+ <=> Diphosphate + Squalene + NADP+ (R02872, EC 2.5.1.21). Catalysed by farnesyl-diphosphate farnesyltransferase: Halsa_0837.
- Succinyl-CoA <=> Succinate semialdehyde. Succinyl-CoA + NADPH + H+ <=> Succinate semialdehyde + NADP+ + CoA (R09280, EC 1.2.1.76). Catalysed by succinate-semialdehyde dehydrogenase: Halsa_0175.
- Propanal <=> Propanoyl-CoA. Propanal + NAD+ + CoA <=> Propanoyl-CoA + NADH + H+ (R09097, EC 1.2.1.87). Catalysed by propionaldehyde dehydrogenase: Halsa_0996.
- 2-Oxoglutarate <=> L-Glutamate. L-Glutamate + NADP+ + H2O <=> 2-Oxoglutarate + Ammonia + NADPH + H+ (R00248, EC 1.4.1.13, 1.4.1.4). Catalysed by glutamate dehydrogenase (NADP+): Halsa_1217; glutamate synthase (NADPH) large chain: Halsa_0511; glutamate synthase (NADPH) small chain: Halsa_0512, Halsa_1394.
- 5-Methylthio-D-ribose <=> S-Methyl-5-thio-D-ribose 1-phosphate. ATP + 5-Methylthio-D-ribose <=> ADP + S-Methyl-5-thio-D-ribose 1-phosphate (R04143, EC 2.7.1.100). Catalysed by 5-methylthioribose kinase: Halsa_1003.
- S-Methyl-5-thio-D-ribose 1-phosphate <=> S-Methyl-5-thio-D-ribulose 1-phosphate (R04420, EC 5.3.1.23). Catalysed by methylthioribose-1-phosphate isomerase: Halsa_1318.
- L-Lysine <=> D-Lysine (R00460, EC 5.1.1.10). Catalysed by amino-acid racemase: Halsa_0435.
- Hydroxypyruvate <=> D-Glycerate. D-Glycerate + NAD+ <=> Hydroxypyruvate + NADH + H+ (R01388, EC 1.1.1.29). Catalysed by glycerate dehydrogenase: Halsa_2088.
- D-Glycerate <=> 2-Phospho-D-glycerate. D-Glycerate + ATP <=> 2-Phospho-D-glycerate + ADP (R08572, EC 2.7.1.165). Catalysed by glycerate 2-kinase: Halsa_0510.
- L-Glutamate <=> L-Glutamyl-tRNA(Glu). tRNA(Glu) + L-Glutamate + ATP <=> L-Glutamyl-tRNA(Glu) + Diphosphate + AMP (R05578, EC 6.1.1.24). Catalysed by nondiscriminating glutamyl-tRNA synthetase: Halsa_1942.
- Uroporphyrinogen III <=> Coproporphyrinogen III. Uroporphyrinogen III <=> Coproporphyrinogen III + 4 CO2 (R03197, EC 4.1.1.37). Catalysed by uroporphyrinogen decarboxylase: Halsa_1024.
- Glycolate + Oxygen <=> Glyoxylate + Hydrogen peroxide (R00475, EC 1.1.3.15). Catalysed by glycolate dehydrogenase FAD-linked subunit: Halsa_1514.
- Uridine <=> alpha-D-Ribose 1-phosphate. Uridine + Orthophosphate <=> Uracil + alpha-D-Ribose 1-phosphate (R01876, EC 2.4.2.2). Catalysed by pyrimidine-nucleoside phosphorylase: Halsa_1380.
- D-Ribulose 1-phosphate <=> Glycerone phosphate. D-Ribulose 1-phosphate <=> Glycerone phosphate + Glycolaldehyde (R12696, EC 4.1.2.17). Catalysed by L-fuculose-phosphate aldolase: Halsa_0656, Halsa_2119.
- Adenylyl-[sulfur-carrier protein] <=> Thiocarboxy-[sulfur-carrier protein]. [Enzyme]-S-sulfanylcysteine + Adenylyl-[sulfur-carrier protein] + Reduced acceptor <=> AMP + Thiocarboxy-[sulfur-carrier protein] + [Enzyme]-cysteine + Acceptor (R07461, EC 2.8.1.4). Catalysed by tRNA uracil 4-sulfurtransferase: Halsa_2022.
- L-Tyrosine <=> Iminoglycine. L-Tyrosine + S-Adenosyl-L-methionine + Reduced acceptor <=> Iminoglycine + 4-Cresol + 5'-Deoxyadenosine + L-Methionine + Acceptor (R10246, EC 4.1.99.19). Catalysed by 2-iminoacetate synthase: Halsa_0706.
- 4-Amino-5-hydroxymethyl-2-methylpyrimidine diphosphate + 2-(2-Carboxy-4-methylthiazol-5-yl)ethyl phosphate <=> Thiamin monophosphate. 4-Amino-5-hydroxymethyl-2-methylpyrimidine diphosphate + 2-(2-Carboxy-4-methylthiazol-5-yl)ethyl phosphate <=> Thiamin monophosphate + Diphosphate + CO2 (R10712, EC 2.5.1.3). Catalysed by thiamine-phosphate pyrophosphorylase: Halsa_0715.
- 2,3,4,5-Tetrahydrodipicolinate <=> N-Acetyl-L-2-amino-6-oxopimelate. 2,3,4,5-Tetrahydrodipicolinate + Acetyl-CoA + H2O <=> N-Acetyl-L-2-amino-6-oxopimelate + CoA (R04364, EC 2.3.1.89). Catalysed by tetrahydrodipicolinate N-acetyltransferase: Halsa_1221.
- beta-D-Glucuronoside <=> D-Glucuronate. H2O + beta-D-Glucuronoside <=> D-Glucuronate + Alcohol (R01478, EC 3.2.1.31). Catalysed by beta-glucuronidase: Halsa_1075.
- Xylitol <=> D-Xylulose. Xylitol + NAD+ <=> D-Xylulose + NADH + H+ (R01896, EC 1.1.1.14). Catalysed by L-iditol 2-dehydrogenase: Halsa_0267.
- D-Xylulose <=> D-Xylulose 5-phosphate. ATP + D-Xylulose <=> ADP + D-Xylulose 5-phosphate (R01639, EC 2.7.1.17). Catalysed by xylulokinase: Halsa_0247, Halsa_0664.
- (GlcA)2 (GlcNAc)1 (S)1 <=> (GlcA)1 (GlcNAc)1 (S)1. G13040 + H2O <=> G09660 + D-Glucuronate (R07818, EC 3.2.1.31). Catalysed by beta-glucuronidase: Halsa_1075.
- Oxaloacetate + Propanoyl-CoA <=> 2-Methylcitrate. 2-Methylcitrate + CoA <=> Propanoyl-CoA + Oxaloacetate + H2O (R00931, EC 2.3.3.5). Catalysed by 2-methylcitrate synthase: Halsa_1199.
- (Z)-But-2-ene-1,2,3-tricarboxylate <=> (2S,3R)-3-Hydroxybutane-1,2,3-tricarboxylate. (2S,3R)-3-Hydroxybutane-1,2,3-tricarboxylate <=> (Z)-But-2-ene-1,2,3-tricarboxylate + H2O (R04425, EC 4.2.1.99). Catalysed by aconitate hydratase 2 / 2-methylisocitrate dehydratase: Halsa_2045.
- L-Leucine <=> 4-Methyl-2-oxopentanoate. L-Leucine + 2-Oxoglutarate <=> 4-Methyl-2-oxopentanoate + L-Glutamate (R01090, EC 2.6.1.42). Catalysed by branched-chain amino acid aminotransferase: Halsa_0264, Halsa_1428.
- Oxaloacetate <=> L-Aspartate. L-Aspartate + 2-Oxoglutarate <=> Oxaloacetate + L-Glutamate (R00355, EC 2.6.1.1). Catalysed by aspartate aminotransferase: Halsa_1396.
- Pyruvate <=> L-Alanine. L-Alanine + 2-Oxoglutarate <=> Pyruvate + L-Glutamate (R00258, EC 2.6.1.2). Catalysed by alanine-synthesizing transaminase: Halsa_0698.
- CO2 <=> Formylmethanofuran. Formylmethanofuran + 2 Oxidized ferredoxin + H2O <=> Methanofuran + 2 Reduced ferredoxin + CO2 + 2 H+ (R03015, EC 1.2.7.12). Catalysed by formylmethanofuran dehydrogenase subunit A: Halsa_0944; formylmethanofuran dehydrogenase subunit B: Halsa_0943; formylmethanofuran dehydrogenase subunit C: Halsa_0946; formylmethanofuran dehydrogenase subunit D: Halsa_0942.
- Formylmethanofuran <=> 5-Formyl-5,6,7,8-tetrahydromethanopterin. Formylmethanofuran + 5,6,7,8-Tetrahydromethanopterin <=> Methanofuran + 5-Formyl-5,6,7,8-tetrahydromethanopterin (R03390, EC 2.3.1.101). Catalysed by formylmethanofuran--tetrahydromethanopterin N-formyltransferase: Halsa_0945.
- 5-Formyl-5,6,7,8-tetrahydromethanopterin <=> 5,10-Methenyltetrahydromethanopterin. 5,10-Methenyltetrahydromethanopterin + H2O <=> 5-Formyl-5,6,7,8-tetrahydromethanopterin + H+ (R03464, EC 3.5.4.27). Catalysed by methenyltetrahydromethanopterin cyclohydrolase: Halsa_0947.
- Anthraniloyl-CoA <=> 2-Methylquinolin-4-ol. Anthraniloyl-CoA + 2 Malonyl-CoA <=> 2-Methylquinolin-4-ol + 3 CO2 + 3 CoA (R12049, EC 2.3.1.-). Catalysed by acyl carrier protein: Halsa_1549.
- Indoleglycerol phosphate <=> Indole. Indoleglycerol phosphate <=> Indole + D-Glyceraldehyde 3-phosphate (R02340, EC 4.2.1.20). Catalysed by tryptophan synthase alpha chain: Halsa_0663, Halsa_2153; tryptophan synthase beta chain: Halsa_1239, Halsa_2154.
- 5,10-Methylenetetrahydrofolate <=> 5-Methyltetrahydrofolate. 5-Methyltetrahydrofolate + NAD+ <=> 5,10-Methylenetetrahydrofolate + NADH + H+ (R07168, EC 1.5.1.54). Catalysed by methylenetetrahydrofolate reductase (NADH): Halsa_1711.
- Phosphoenolpyruvate <=> 3-Phosphonopyruvate (R00661, EC 5.4.2.9). Catalysed by phosphoenolpyruvate phosphomutase / 2-hydroxyethylphosphonate cytidylyltransferase: Halsa_0038.
- 3-Phosphonopyruvate <=> Phosphonoacetaldehyde. 3-Phosphonopyruvate <=> Phosphonoacetaldehyde + CO2 (R04053, EC 4.1.1.82). Catalysed by phosphonopyruvate decarboxylase: Halsa_0039.
- 2-Hydroxyethylphosphonate <=> Cytidine 5'-{[hydroxy(2-hydroxyethyl)phosphonoyl]phosphate}. 2-Hydroxyethylphosphonate + CTP <=> Cytidine 5'-{[hydroxy(2-hydroxyethyl)phosphonoyl]phosphate} + Diphosphate (R12498, EC 2.7.7.104). Catalysed by phosphoenolpyruvate phosphomutase / 2-hydroxyethylphosphonate cytidylyltransferase: Halsa_0038.
- IMP <=> Inosine. IMP + H2O <=> Inosine + Orthophosphate (R01126, EC 3.1.3.5). Catalysed by 5'/3'-nucleotidase: Halsa_0524, Halsa_1290; 5'-nucleotidase / UDP-sugar diphosphatase: Halsa_0932, Halsa_2301.
- AMP <=> Adenosine. AMP + H2O <=> Adenosine + Orthophosphate (R00183, EC 3.1.3.5). Catalysed by 5'/3'-nucleotidase: Halsa_0524, Halsa_1290; 5'-nucleotidase / UDP-sugar diphosphatase: Halsa_0932, Halsa_2301.
- Inosine <=> Hypoxanthine. Inosine + Orthophosphate <=> Hypoxanthine + alpha-D-Ribose 1-phosphate (R01863, EC 2.4.2.1). Catalysed by purine-nucleoside phosphorylase: Halsa_1381; purine-nucleoside phosphorylase: Halsa_0963.
